THF biosynthesis in an organism or community that the file does not name
Subsystem of Model Exported from COBRA Toolbox (emilpaulitz/PCM), a genome-scale metabolic model of an organism or community that the file does not name. It holds 6 reactions and 9 genes.

1. Tr_THF
   5,6,7,8-Tetrahydrofolate [cytosol] + THF biosynthesis ex-/import constraint [chloroplast] <=> 5,6,7,8-Tetrahydrofolate [chloroplast]
   Note: 10.1111/j.1399-3054.2006.00587.x

2. Folylpolyglutamate synthase, second glutamate (R00942), EC 6.3.2.17
   Adenosine 5-triphosphate + Glutamate + 2 H+, proton + 5,6,7,8-Tetrahydrofolate <=> Adenosine 5-diphosphate + Orthophosphate + THF-L-glutamate; Tetrahydropteroyldiglutamate;  (chloroplast)
   Genes: ATTanz_1_5G14720

3. Folylpolyglutamate synthase, third glutamate (R04241), EC 6.3.2.17
   Adenosine 5-triphosphate + Glutamate + THF-L-glutamate; Tetrahydropteroyldiglutamate; <=> Adenosine 5-diphosphate + Orthophosphate + Tetrahydropteroyltri-L-glutamate  (chloroplast)
   Genes: ATTanz_1_5G14720

4. chorismate:L-glutamine aminotransferase; 2.6.1.85 (R01716)
   Glutamine + H+, proton + Chorismate => Glutamate + 4-Amino-4-deoxychorismate  (chloroplast)
   Genes: ATTanz_1_2G28430

5. 4-amino-4-deoxychorismate pyruvate-lyase; 4.1.3.38 (R05553)
   4-Amino-4-deoxychorismate => Pyruvate + H+, proton + 4-Aminobenzoate; p-ABA  (chloroplast)
   Genes: (At1g24807 and ATTanz_1_2G29160 and At3g55870 and At5g57890) or (At1g24909 and ATTanz_1_2G29160 and At3g55870 and At5g57890) or (At1g25220 and ATTanz_1_2G29160 and At3g55870 and At5g57890) or (At1g24807 and ATTanz_1_2G29160 and At5g05730 and At5g57890) or (At1g24909 and ATTanz_1_2G29160 and At5g05730 and At5g57890) or (At1g25220 and ATTanz_1_2G29160 and At5g05730 and At5g57890)

6. p-ABA transporter, precursor for THF production (Tr_pABA)
   4-Aminobenzoate; p-ABA [chloroplast] => 4-Aminobenzoate; p-ABA [cytosol] + THF biosynthesis ex-/import constraint [chloroplast]
   Note: 10.1111/j.1399-3054.2006.00587.x